A KEGG organism pathway
Organism: Radiobacillus kanasensis (Prokaryotes > Bacteria > Bacilli > Radiobacillus)
The steps and any description are KEGG's general ones. This genome's genes are matched to them by orthology.

Reactions
* Nitrite => Ammonia. Ammonia + 3 NAD+ + 2 H2O <=> Nitrite + 3 NADH + 3 H+ (R00787, EC 1.7.1.4). Catalysed by nitrite reductase [NAD(P)H] small subunit: nirD (KO561_06965); nitrite reductase [NAD(P)H] large subunit: nirB (KO561_06960).

Name of this pathway: Nitrogen cycle - Radiobacillus kanasensis
KEGG pathway rax01310
Class: Pathway map

This map is essentially the same as map00910 Nitrogen metabolism, but an emphasis here is how chemical compounds are transformed as a biogeochemical cycle and how different microorganisms are involved in specific transformation processes represented by KEGG module M numbers. They include: nitrogen fixation of converting atmospheric nitrogen to ammonia by diazotrophs, such as Rhizobium and Klebsiella, nitrification or oxidation of ammonia to nitrite and nitrate by denitrifying bacteria, such as Nitrosospira, denitrification or reduction of nitrate ultimately to molecular nitrogen by denitrifying bacteria, such as Pseudomonas, dissimilatory nitrate reduction from nitrate to ammonia by many bacteria including Enterobacteria, and annamox or anaerobic ammonium oxidation for conversion of nitrite and ammonium ion directly to molecular nitrogen by certain Planctomycetota. In the nitrogen cycle, eukaryotes are involved only in the energy-consuming assimilatory nitrate reduction. More details of organism groups responsible for each transformation step can be viewed from Taxonomy mapping.
